# Glyoxylate and dicarboxylate metabolism - Bacillus velezensis AS43.3
KEGG pathway bamp00630
Organism: Bacillus velezensis AS43.3 (Prokaryotes > Bacteria > Bacilli > Bacillus)
Projected from a reference pathway through KEGG orthologs, so not all of it need apply to this organism.
Class: Metabolism > Carbohydrate metabolism

## Glyoxylate cycle (module M00012, partly present)
(1) Acetyl-CoA + Oxaloacetate <=> Citrate. Citrate + CoA <=> Acetyl-CoA + H2O + Oxaloacetate (R00351, EC 2.3.3.1, 2.3.3.5). Catalysed by citrate synthase: B938_04635, B938_11585; 2-methylcitrate synthase: B938_13540.
(2) Citrate <=> cis-Aconitate. Citrate <=> cis-Aconitate + H2O (R01325, EC 4.2.1.3). Catalysed by aconitate hydratase A / 2-methylisocitrate dehydratase: B938_09215.
(3) cis-Aconitate <=> Isocitrate. Isocitrate <=> cis-Aconitate + H2O (R01900, EC 4.2.1.3). Catalysed by aconitate hydratase A / 2-methylisocitrate dehydratase: B938_09215.
(4) Isocitrate => Glyoxylate. Reaction R00479. No gene is listed for this step.
(5) Acetyl-CoA + Glyoxylate => (S)-Malate. Reaction R00472 or R00473 then R10612. No gene is listed for this step.
(6) (S)-Malate <=> Oxaloacetate. (S)-Malate + NAD+ <=> Oxaloacetate + NADH + H+ (R00342, EC 1.1.1.37). Catalysed by malate dehydrogenase: B938_13530.

## Further reactions
  Acetyl-CoA => Acetoacetyl-CoA. 2 Acetyl-CoA <=> CoA + Acetoacetyl-CoA (R00238, EC 2.3.1.9). Catalysed by acetyl-CoA C-acetyltransferase: B938_05080, B938_11600.
  (2S)-Ethylmalonyl-CoA <=> (2R)-Ethylmalonyl-CoA (R09979, EC 5.1.99.1). Catalysed by methylmalonyl-CoA/ethylmalonyl-CoA epimerase: B938_11490.
  Propanoyl-CoA => (S)-Methylmalonyl-CoA. ATP + Propanoyl-CoA + HCO3- <=> ADP + Orthophosphate + (S)-Methylmalonyl-CoA (R01859, EC 6.4.1.3). Catalysed by propionyl-CoA carboxylase beta subunit: B938_11485.
  (S)-Methylmalonyl-CoA => (R)-Methylmalonyl-CoA. (R)-Methylmalonyl-CoA <=> (S)-Methylmalonyl-CoA (R02765, EC 5.1.99.1). Catalysed by methylmalonyl-CoA/ethylmalonyl-CoA epimerase: B938_11490.
  Glycolate + Oxygen <=> Glyoxylate + Hydrogen peroxide (R00475, EC 1.1.3.15). Catalysed by glycolate dehydrogenase FAD-linked subunit: B938_13310; glycolate dehydrogenase iron-sulfur subunit: B938_13315.
  Hydrogen peroxide => Oxygen. 2 Hydrogen peroxide <=> Oxygen + 2 H2O (R00009, EC 1.11.1.6). Catalysed by catalase: B938_04320, B938_18410, B938_18540.
  Glyoxylate + L-Glutamate => 2-Oxoglutarate + Glycine. Glycine + 2-Oxoglutarate <=> Glyoxylate + L-Glutamate (R00372, EC 2.6.1.-). Catalysed by 2-aminoadipate transaminase: B938_16135.
  Glyoxylate => Glycine. L-Alanine + Glyoxylate <=> Pyruvate + Glycine (R00369, EC 2.6.1.-). Catalysed by 2-aminoadipate transaminase: B938_16135.
  Glycine => L-Serine. 5,10-Methylenetetrahydrofolate + Glycine + H2O <=> Tetrahydrofolate + L-Serine (R00945, EC 2.1.2.1). Catalysed by glycine hydroxymethyltransferase: glyA (B938_17480).
  Hydroxypyruvate => D-Glycerate. D-Glycerate + NAD+ <=> Hydroxypyruvate + NADH + H+ (R01388, EC 1.1.1.81). Catalysed by glyoxylate/hydroxypyruvate/2-ketogluconate reductase: B938_16390.
  Hydroxypyruvate => D-Glycerate. D-Glycerate + NADP+ <=> Hydroxypyruvate + NADPH + H+ (R01392, EC 1.1.1.79, 1.1.1.81). Catalysed by glyoxylate/hydroxypyruvate/2-ketogluconate reductase: B938_16390.
  Glycine => Ammonia. Glycine + Tetrahydrofolate + NAD+ <=> 5,10-Methylenetetrahydrofolate + Ammonia + CO2 + NADH + H+ (R01221, EC 1.4.1.27). Catalysed by glycine cleavage system P protein (glycine dehydrogenase) subunit 1: B938_11835; glycine cleavage system P protein (glycine dehydrogenase) subunit 2: B938_11830; dihydrolipoyl dehydrogenase: acoL (B938_04000), B938_07525, B938_11545; glycine cleavage system T protein (aminomethyltransferase): gcvT (B938_11840); glycine cleavage system H protein: B938_15310.
  Oxalate => Formate. Oxalate <=> Formate + CO2 (R00522, EC 4.1.1.2). Catalysed by oxalate decarboxylase: B938_10680, B938_15555.
  Formate <=> CO2. Formate + NAD+ <=> H+ + CO2 + NADH (R00519, EC 1.17.1.9). Catalysed by formate dehydrogenase major subunit: B938_06260, B938_12570.
  Glycolate <=> Glyoxylate. Glycolate + NADP+ <=> Glyoxylate + NADPH + H+ (R00465, EC 1.1.1.79). Catalysed by glyoxylate/hydroxypyruvate/2-ketogluconate reductase: B938_16390.
  Glycolate => Glyoxylate. Glycolate + Acceptor <=> Glyoxylate + Reduced acceptor (R00476, EC 1.1.99.14). Catalysed by glycolate dehydrogenase FAD-linked subunit: B938_13310; glycolate dehydrogenase iron-sulfur subunit: B938_13315.
  L-Glutamate => L-Glutamine. ATP + L-Glutamate + Ammonia <=> ADP + Orthophosphate + L-Glutamine (R00253, EC 6.3.1.2). Catalysed by glutamine synthetase: B938_08960.
  D-Glycerate => 2-Phospho-D-glycerate. D-Glycerate + ATP <=> 2-Phospho-D-glycerate + ADP (R08572, EC 2.7.1.165). Catalysed by glycerate 2-kinase: B938_00070.
  Acetate => Acetyl-CoA. ATP + Acetate + CoA <=> AMP + Diphosphate + Acetyl-CoA (R00235, EC 6.2.1.1). Catalysed by acetyl-CoA synthetase: B938_13710, B938_13865.
  4-Hydroxy-2-oxoglutarate <=> Pyruvate + Glyoxylate (R00470, EC 4.1.3.42). Catalysed by 2-dehydro-3-deoxyphosphogluconate aldolase / (4S)-4-hydroxy-2-oxoglutarate aldolase: B938_09300.
  N-Formylderivatives => Formate. 10-Formyltetrahydrofolate + H2O <=> Formate + Tetrahydrofolate (R00944, EC 3.5.1.10). Catalysed by formyltetrahydrofolate deformylase: purU (B938_06705).
  meso-Tartaric acid <=> 2-Hydroxy-3-oxosuccinate. meso-Tartaric acid + NAD+ <=> 2-Hydroxy-3-oxosuccinate + NADH + H+ (R02545, EC 1.1.1.93). Catalysed by tartrate dehydrogenase/decarboxylase / D-malate dehydrogenase: B938_02800.
  (R,R)-Tartaric acid <=> 2-Hydroxy-3-oxosuccinate. (R,R)-Tartaric acid + NAD+ <=> 2-Hydroxy-3-oxosuccinate + NADH + H+ (R06180, EC 1.1.1.93). Catalysed by tartrate dehydrogenase/decarboxylase / D-malate dehydrogenase: B938_02800.

## Modules complete in this genome
  Glycine cleavage system (M00621)
